One subsystem of Path2Models BMID000000141393, a genome-scale metabolic model of Acidobacterium capsulatum (strain ATCC 51196 / DSM 11244 / JCM 7670): 8 reactions and 10 genes.
The model assigns no subsystems; reactions are grouped by the KEGG pathway of their KEGG reaction, so a group may be only a fragment of its pathway. Arrows are two-way because the pipeline did not curate directions.

1. D-glyceraldehyde-3-phosphate aldose-ketose-isomerase, EC 5.3.1.1
   glycerone phosphate <=> D-glyceraldehyde 3-phosphate  (intracellular)
   Genes: ACP_0634 or MetaCyc_GKF4_624_MONOMER
   KEGG R01015

2. 1D-myo-inositol-3-phosphate lyase (isomerizing), EC 5.5.1.4
   beta-D-glucose 6-phosphate(2-) <=> 1D-myo-inositol 3-phosphate(2-)  (intracellular)
   Genes: ACP_0705 or MetaCyc_GKF4_690_MONOMER
   KEGG R07324

3. 1D-myo-Inositol 3-phosphate phosphohydrolase, EC 3.1.3.25
   H2O + 1D-myo-inositol 3-phosphate(2-) <=> myo-inositol + phosphate  (intracellular)
   Genes: ACP_0947 or MetaCyc_GKF4_928_MONOMER
   KEGG R01187

4. 1D-myo-Inositol 4-phosphate phosphohydrolase, EC 3.1.3.25
   H2O + 1D-myo-inositol 4-phosphate(2-) <=> myo-inositol + phosphate  (intracellular)
   Genes: ACP_0947
   KEGG R01186

5. 1D-myo-Inositol 1-phosphate phosphohydrolase, EC 3.1.3.25
   H2O + 1D-myo-inositol 1-phosphate(2-) <=> myo-inositol + phosphate  (intracellular)
   Genes: ACP_0947 or MetaCyc_GKF4_928_MONOMER
   KEGG R01185

6. myo-inositol-hexakisphosphate 4-phosphohydrolase, EC 3.1.3.26, 3.1.3.62
   H2O + 1D-myo-inositol hexakisphosphate <=> 1D-myo-inositol 1,2,3,5,6-pentakisphosphate(10-) + phosphate  (intracellular)
   Genes: ACP_1579
   KEGG R03372

7. 1-Phosphatidyl-D-myo-inositol inositolphosphohydrolase, EC 3.1.4.3, 4.6.1.13
   H2O + a 1-phosphatidyl-1D-myo-inositol <=> 1,2-diacyl-sn-glycerol + 1D-myo-inositol 1-phosphate(2-)  (intracellular)
   Genes: ACP_2718 or ACP_2725
   KEGG R03332

8. 1-Phosphatidyl-1D-myo-inositol-4,5-bisphosphate inositoltrisphosphohydrolase, EC 3.1.4.11
   H2O + 1-phosphatidyl-1D-myo-inositol 3,4-bisphosphate <=> H(+) + 1D-myo-inositol 1,4,5-trisphosphate + 1,2-diacyl-sn-glycerol  (intracellular)
   Genes: MetaCyc_GKF4_2667_MONOMER
   KEGG R03435

Subsystem: Inositol phosphate metabolism